Sedimentibacter.8_gf (freiburgermsu/MSCommunity): Vitamin B6 metabolism
Organism: an organism or community that the file does not name
8 reactions and 2 genes.
The model file names no subsystems; reactions are grouped by the subsystem or pathway that their identifiers have in BiGG, VMH, KEGG or MetaCyc, so a group may be only a fragment of its pathway.

1. O-Phospho-4-hydroxy-L-threonine phospho-lyase (adding water), EC 4.2.3.1
   H2O + 4-(Phosphonooxy)-threonine → Phosphate + 4-Hydroxy-L-threonine  (cytosol)
   Genes: fde5fbd4507f68a2eabc92fb449d9965_1416

2. ATP:pyridoxine 5'-phosphotransferase, EC 2.7.1.-, 2.7.1.35
   ATP + Pyridoxol → ADP + H+ + Pyridoxine phosphate  (cytosol)
   Genes: fde5fbd4507f68a2eabc92fb449d9965_620

3. Pyridoxine:NADP+ 4-oxidoreductase, EC 1.1.1.65
   NADP + Pyridoxol → NADPH + H+ + Pyridoxal  (cytosol)

4. ATP:pyridoxal 5'-phosphotransferase, EC 2.7.1.35
   ATP + Pyridoxal → ADP + Pyridoxal phosphate + H+  (cytosol)
   Genes: fde5fbd4507f68a2eabc92fb449d9965_620

5. Pyridoxamine:pyruvate aminotransferase, EC 2.6.1.30
   L-Alanine + Pyridoxal → Pyruvate + PM  (cytosol)

6. ATP:pyridoxal 5'-phosphotransferase, EC 2.7.1.35
   ATP + PM → ADP + H+ + Pyridoxamine phosphate  (cytosol)
   Genes: fde5fbd4507f68a2eabc92fb449d9965_620

7. Pyridoxamine-5'-phosphate:2-oxoglutarate aminotransferase (D-glutamate-forming), EC 2.6.1.54
   2-Oxoglutarate + Pyridoxamine phosphate → Pyridoxal phosphate + D-Glutamate  (cytosol)

8. pyridoxamine-5'-phosphate phosphohydrolase, EC 3.1.3.74
   Phosphate + PM → H2O + Pyridoxamine phosphate  (cytosol)